Pathway: Fructose and mannose metabolism - Halobacterium sp. BOL4-2
KEGG pathway habo00051
Organism: Halobacterium sp. BOL4-2 (Prokaryotes > Archaea > Methanobacteriota > Halobacterium)
The steps and any description are KEGG's general ones. This genome's genes are matched to them by orthology.
Only part of this genome's gene assignments is listed here.
Class: Metabolism > Carbohydrate metabolism

GDP-Man biosynthesis, Man => GDP-Man (module M01015, partly present):
1) D-Mannose => D-Mannose 6-phosphate. Reaction R01326.
2) D-Mannose 6-phosphate <=> D-Mannose 1-phosphate (R01818, EC 5.4.2.8). Catalysed by phosphomannomutase / phosphoglucomutase: glmM (JRZ79_08630).
3) D-Mannose 1-phosphate => GDP-mannose. GTP + D-Mannose 1-phosphate <=> Diphosphate + GDP-mannose (R00885, EC 2.7.7.13). Catalysed by mannose-1-phosphate guanylyltransferase: JRZ79_08430.

Further reactions:
- D-Fructose 1,6-bisphosphate => D-Fructose 6-phosphate. D-Fructose 1,6-bisphosphate + H2O <=> D-Fructose 6-phosphate + Orthophosphate (R00762, EC 3.1.3.11). Catalysed by fructose-1,6-bisphosphatase I: JRZ79_02640.
- D-Fructose 1,6-bisphosphate <=> D-Glyceraldehyde 3-phosphate. D-Fructose 1,6-bisphosphate <=> Glycerone phosphate + D-Glyceraldehyde 3-phosphate (R01068, EC 4.1.2.13). Catalysed by fructose-bisphosphate aldolase, class I: fba1 (JRZ79_02635); fructose-bisphosphate aldolase / 2-amino-3,7-dideoxy-D-threo-hept-6-ulosonate synthase: JRZ79_01140.
- D-Glyceraldehyde 3-phosphate <=> Glycerone phosphate (R01015, EC 5.3.1.1). Catalysed by triosephosphate isomerase (TIM): tpiA (JRZ79_03955).
- D-Fructose 1-phosphate <=> Glycerone phosphate + D-Glyceraldehyde (R02568, EC 4.1.2.13). Catalysed by fructose-bisphosphate aldolase, class I: fba1; fructose-bisphosphate aldolase / 2-amino-3,7-dideoxy-D-threo-hept-6-ulosonate synthase: JRZ79_01140.
